Cysteine and methionine metabolism in Lactobacillus taiwanensis
Subsystem of Lactobacillus taiwanensis strain 103a (Tjmoutinho/Lactobacillus), a genome-scale metabolic model of Lactobacillus taiwanensis. It holds 4 reactions and 6 genes.
The model file names no subsystems; reactions are grouped by the subsystem or pathway that their identifiers have in BiGG, VMH, KEGG or MetaCyc, so a group may be only a fragment of its pathway.

1. Methylthioadenosine methylthioribohydrolase (rxn01021_c), EC 3.2.2.16, 3.2.2.9
   H2O + 5-Methylthioadenosine <=> Adenine + 5-Methylthio-D-ribose  (cytosol)
   Genes: 508451_._26_._peg_._1766 and 508451_._26_._peg_._1766

2. S-Adenosyl-L-homocysteine homocysteinylribohydrolase (rxn00143_c), EC 3.2.2.9
   H2O + S-Adenosyl-homocysteine <=> Adenine + S-Ribosylhomocysteine  (cytosol)
   Genes: 508451_._26_._peg_._1766 and 508451_._26_._peg_._1766

3. ATP:L-methionine S-adenosyltransferase (rxn00126_c), EC 2.5.1.6
   H2O + ATP + L-Methionine => Phosphate + PPi + S-Adenosyl-L-methionine + H+  (cytosol)
   Genes: 508451_._26_._peg_._1979

4. 3-Mercaptolactate:NAD+ oxidoreductase (rxn02228_c), EC 1.1.1.27
   NAD + 3-Mercaptolactate <=> NADH + H+ + Mercaptopyruvate  (cytosol)
   Genes: 508451_._26_._peg_._342 or 508451_._26_._peg_._683 or 508451_._26_._peg_._838 or 508451_._26_._peg_._971

Genes: 508451_._26_._peg_._1766, 508451_._26_._peg_._1979, 508451_._26_._peg_._342, 508451_._26_._peg_._683, 508451_._26_._peg_._838, 508451_._26_._peg_._971